Pathway: Metabolic pathways - Dyella caseinilytica (part 2 of 8)
KEGG pathway dcs01100
Organism: Dyella caseinilytica (Prokaryotes > Bacteria > other Gammaproteobacteria > Dyella)
Projected from a reference pathway through KEGG orthologs, so not all of it need apply to this organism.

## Histidine biosynthesis, PRPP => histidine (module M00026, complete in this genome)
1. 5-Phospho-alpha-D-ribose 1-diphosphate <=> 1-(5-Phospho-D-ribosyl)-ATP. 1-(5-Phospho-D-ribosyl)-ATP + Diphosphate <=> ATP + 5-Phospho-alpha-D-ribose 1-diphosphate (R01071, EC 2.4.2.17). Catalysed by ATP phosphoribosyltransferase: ISN74_11000.
2. 1-(5-Phospho-D-ribosyl)-ATP <=> Phosphoribosyl-AMP. 1-(5-Phospho-D-ribosyl)-ATP + H2O <=> Phosphoribosyl-AMP + Diphosphate (R04035, EC 3.6.1.31). Catalysed by phosphoribosyl-AMP cyclohydrolase / phosphoribosyl-ATP pyrophosphohydrolase: ISN74_10965.
3. Phosphoribosyl-AMP <=> 5-(5-Phospho-D-ribosylaminoformimino)-1-(5-phosphoribosyl)-imidazole-4-carboxamide. Phosphoribosyl-AMP + H2O <=> 5-(5-Phospho-D-ribosylaminoformimino)-1-(5-phosphoribosyl)-imidazole-4-carboxamide (R04037, EC 3.5.4.19). Catalysed by phosphoribosyl-AMP cyclohydrolase / phosphoribosyl-ATP pyrophosphohydrolase: ISN74_10965.
4. 5-(5-Phospho-D-ribosylaminoformimino)-1-(5-phosphoribosyl)-imidazole-4-carboxamide <=> N-(5'-Phospho-D-1'-ribulosylformimino)-5-amino-1-(5''-phospho-D-ribosyl)-4-imidazolecarboxamide (R04640, EC 5.3.1.16). Catalysed by phosphoribosylformimino-5-aminoimidazole carboxamide ribotide isomerase: hisA (ISN74_10975).
5. N-(5'-Phospho-D-1'-ribulosylformimino)-5-amino-1-(5''-phospho-D-ribosyl)-4-imidazolecarboxamide <=> D-erythro-1-(Imidazol-4-yl)glycerol 3-phosphate. N-(5'-Phospho-D-1'-ribulosylformimino)-5-amino-1-(5''-phospho-D-ribosyl)-4-imidazolecarboxamide + L-Glutamine <=> D-erythro-1-(Imidazol-4-yl)glycerol 3-phosphate + 1-(5'-Phosphoribosyl)-5-amino-4-imidazolecarboxamide + L-Glutamate (R04558, EC 4.3.2.10). Catalysed by imidazole glycerol-phosphate synthase subunit HisF: hisF (ISN74_10970); imidazole glycerol-phosphate synthase subunit HisH: hisH (ISN74_10980).
6. D-erythro-1-(Imidazol-4-yl)glycerol 3-phosphate <=> 3-(Imidazol-4-yl)-2-oxopropyl phosphate. D-erythro-1-(Imidazol-4-yl)glycerol 3-phosphate <=> 3-(Imidazol-4-yl)-2-oxopropyl phosphate + H2O (R03457, EC 4.2.1.19). Catalysed by imidazoleglycerol-phosphate dehydratase / histidinol-phosphatase: hisB (ISN74_10985).
7. 3-(Imidazol-4-yl)-2-oxopropyl phosphate <=> L-Histidinol phosphate. L-Histidinol phosphate + 2-Oxoglutarate <=> 3-(Imidazol-4-yl)-2-oxopropyl phosphate + L-Glutamate (R03243, EC 2.6.1.9). Catalysed by histidinol-phosphate aminotransferase: hisC (ISN74_10990).
8. L-Histidinol phosphate <=> L-Histidinol. L-Histidinol phosphate + H2O <=> L-Histidinol + Orthophosphate (R03013, EC 3.1.3.15). Catalysed by imidazoleglycerol-phosphate dehydratase / histidinol-phosphatase: hisB; histidinol-phosphatase: ISN74_03915.
9. L-Histidinol <=> L-Histidinal. L-Histidinol + NAD+ <=> L-Histidinal + NADH + H+ (R03012, EC 1.1.1.23). Catalysed by histidinol dehydrogenase: hisD (ISN74_10995).
10. L-Histidinal <=> L-Histidine. L-Histidinal + H2O + NAD+ <=> L-Histidine + NADH + H+ (R01163, EC 1.1.1.23). Catalysed by histidinol dehydrogenase: hisD.

## Glycolysis (Embden-Meyerhof pathway), glucose => pyruvate (module M00001, complete in this genome)
1. alpha-D-Glucose <=> alpha-D-Glucose 6-phosphate. ATP + alpha-D-Glucose <=> ADP + alpha-D-Glucose 6-phosphate (R01786, EC 2.7.1.2). Catalysed by glucokinase: glk (ISN74_01060), ISN74_10330, glk (ISN74_18855).
2. alpha-D-Glucose 6-phosphate <=> D-Fructose 6-phosphate. Reaction R13199 (pgi), as in step 9 of module M00004.
3. D-Fructose 6-phosphate <=> D-Fructose 1,6-bisphosphate. ATP + D-Fructose 6-phosphate <=> ADP + D-Fructose 1,6-bisphosphate (R00756, EC 2.7.1.11). Catalysed by ATP-dependent phosphofructokinase / diphosphate-dependent phosphofructokinase: ISN74_02085.
4. D-Fructose 1,6-bisphosphate <=> Glycerone phosphate + D-Glyceraldehyde 3-phosphate (R01068, EC 4.1.2.13). Catalysed by fructose-bisphosphate aldolase, class I: ISN74_16020; fructose-bisphosphate aldolase, class I: ISN74_05895.
5. Glycerone phosphate <=> D-Glyceraldehyde 3-phosphate. D-Glyceraldehyde 3-phosphate <=> Glycerone phosphate (R01015, EC 5.3.1.1). Catalysed by triosephosphate isomerase (TIM): ISN74_08230.
6. D-Glyceraldehyde 3-phosphate <=> 3-Phospho-D-glyceroyl phosphate. D-Glyceraldehyde 3-phosphate + Orthophosphate + NAD+ <=> 3-Phospho-D-glyceroyl phosphate + NADH + H+ (R01061, EC 1.2.1.12). Catalysed by glyceraldehyde 3-phosphate dehydrogenase (phosphorylating): gap (ISN74_16050).
7. 3-Phospho-D-glyceroyl phosphate <=> 3-Phospho-D-glycerate. ATP + 3-Phospho-D-glycerate <=> ADP + 3-Phospho-D-glyceroyl phosphate (R01512, EC 2.7.2.3). Catalysed by phosphoglycerate kinase: ISN74_17075.
8. 3-Phospho-D-glycerate <=> 2-Phospho-D-glycerate. 2-Phospho-D-glycerate <=> 3-Phospho-D-glycerate (R01518, EC 5.4.2.11). Catalysed by 2,3-bisphosphoglycerate-dependent phosphoglycerate mutase: gpmA (ISN74_19010).
9. 2-Phospho-D-glycerate <=> Phosphoenolpyruvate. 2-Phospho-D-glycerate <=> Phosphoenolpyruvate + H2O (R00658, EC 4.2.1.11). Catalysed by enolase 1/2/3: eno (ISN74_10875).
10. Phosphoenolpyruvate <=> Pyruvate. ATP + Pyruvate <=> ADP + Phosphoenolpyruvate (R00200, EC 2.7.1.40). Catalysed by pyruvate kinase: pyk (ISN74_16030).

## Lysine biosynthesis, succinyl-DAP pathway, aspartate => lysine (module M00016, complete in this genome)
1. L-Aspartate <=> 4-Phospho-L-aspartate. ATP + L-Aspartate <=> ADP + 4-Phospho-L-aspartate (R00480, EC 2.7.2.4). Catalysed by bifunctional diaminopimelate decarboxylase / aspartate kinase: ISN74_03610.
2. 4-Phospho-L-aspartate <=> L-Aspartate 4-semialdehyde. L-Aspartate 4-semialdehyde + Orthophosphate + NADP+ <=> 4-Phospho-L-aspartate + NADPH + H+ (R02291, EC 1.2.1.11). Catalysed by aspartate-semialdehyde dehydrogenase: ISN74_11760.
3. L-Aspartate 4-semialdehyde <=> (2S,4S)-4-Hydroxy-2,3,4,5-tetrahydrodipicolinate. L-Aspartate 4-semialdehyde + Pyruvate <=> (2S,4S)-4-Hydroxy-2,3,4,5-tetrahydrodipicolinate + H2O (R10147, EC 4.3.3.7). Catalysed by 4-hydroxy-tetrahydrodipicolinate synthase: ISN74_06185.
4. (2S,4S)-4-Hydroxy-2,3,4,5-tetrahydrodipicolinate <=> 2,3,4,5-Tetrahydrodipicolinate. 2,3,4,5-Tetrahydrodipicolinate + NAD+ + H2O <=> (2S,4S)-4-Hydroxy-2,3,4,5-tetrahydrodipicolinate + NADH + H+ (R04198, EC 1.17.1.8). Catalysed by 4-hydroxy-tetrahydrodipicolinate reductase: ISN74_08850. Alternatively: 2,3,4,5-Tetrahydrodipicolinate + NADP+ + H2O <=> (2S,4S)-4-Hydroxy-2,3,4,5-tetrahydrodipicolinate + NADPH + H+ (R04199, EC 1.17.1.8). Catalysed by 4-hydroxy-tetrahydrodipicolinate reductase: ISN74_08850.
5. 2,3,4,5-Tetrahydrodipicolinate <=> N-Succinyl-2-L-amino-6-oxoheptanedioate. Succinyl-CoA + 2,3,4,5-Tetrahydrodipicolinate + H2O <=> CoA + N-Succinyl-2-L-amino-6-oxoheptanedioate (R04365, EC 2.3.1.117). Catalysed by 2,3,4,5-tetrahydropyridine-2,6-dicarboxylate N-succinyltransferase: dapD (ISN74_14075).
6. N-Succinyl-2-L-amino-6-oxoheptanedioate <=> N-Succinyl-LL-2,6-diaminoheptanedioate. N-Succinyl-LL-2,6-diaminoheptanedioate + 2-Oxoglutarate <=> N-Succinyl-2-L-amino-6-oxoheptanedioate + L-Glutamate (R04475, EC 2.6.1.17). Catalysed by acetylornithine/N-succinyldiaminopimelate aminotransferase: ISN74_02155.
7. N-Succinyl-LL-2,6-diaminoheptanedioate <=> LL-2,6-Diaminoheptanedioate. N-Succinyl-LL-2,6-diaminoheptanedioate + H2O <=> Succinate + LL-2,6-Diaminoheptanedioate (R02734, EC 3.5.1.18). Catalysed by succinyl-diaminopimelate desuccinylase: dapE (ISN74_14055).
8. LL-2,6-Diaminoheptanedioate <=> meso-2,6-Diaminoheptanedioate (R02735, EC 5.1.1.7). Catalysed by diaminopimelate epimerase: dapF (ISN74_20480).
9. meso-2,6-Diaminoheptanedioate <=> L-Lysine. meso-2,6-Diaminoheptanedioate <=> L-Lysine + CO2 (R00451, EC 4.1.1.20). Catalysed by bifunctional diaminopimelate decarboxylase / aspartate kinase: ISN74_03610.

## Heme biosynthesis, plants and bacteria, glutamate => heme (module M00121, complete in this genome)
1. L-Glutamate <=> L-Glutamyl-tRNA(Glu). tRNA(Glu) + L-Glutamate + ATP <=> L-Glutamyl-tRNA(Glu) + Diphosphate + AMP (R05578, EC 6.1.1.17). Catalysed by glutamyl-tRNA synthetase: gltX (ISN74_11700).
2. L-Glutamyl-tRNA(Glu) <=> (S)-4-Amino-5-oxopentanoate. L-Glutamyl-tRNA(Glu) + NADPH + H+ <=> (S)-4-Amino-5-oxopentanoate + tRNA(Glu) + NADP+ (R04109, EC 1.2.1.70). Catalysed by glutamyl-tRNA reductase: ISN74_14580.
3. (S)-4-Amino-5-oxopentanoate <=> 5-Aminolevulinate. 5-Aminolevulinate <=> (S)-4-Amino-5-oxopentanoate (R02272, EC 5.4.3.8). Catalysed by glutamate-1-semialdehyde 2,1-aminomutase: ISN74_01180, hemL (ISN74_02170).
4. 5-Aminolevulinate <=> Porphobilinogen. 2 5-Aminolevulinate <=> Porphobilinogen + 2 H2O (R00036, EC 4.2.1.24). Catalysed by porphobilinogen synthase: hemB (ISN74_01070).
5. Porphobilinogen <=> Hydroxymethylbilane. 4 Porphobilinogen + H2O <=> Hydroxymethylbilane + 4 Ammonia (R00084, EC 2.5.1.61). Catalysed by hydroxymethylbilane synthase: hemC (ISN74_20720).
6. Hydroxymethylbilane <=> Uroporphyrinogen III. Hydroxymethylbilane <=> Uroporphyrinogen III + H2O (R03165, EC 4.2.1.75). Catalysed by uroporphyrinogen-III synthase: ISN74_01560.
7. Uroporphyrinogen III <=> Coproporphyrinogen III. Uroporphyrinogen III <=> Coproporphyrinogen III + 4 CO2 (R03197, EC 4.1.1.37). Catalysed by uroporphyrinogen decarboxylase: ISN74_03745.
8. Coproporphyrinogen III <=> Protoporphyrinogen IX. Coproporphyrinogen III + Oxygen <=> Protoporphyrinogen IX + 2 CO2 + 2 H2O (R03220, EC 1.3.3.3). Catalysed by coproporphyrinogen III oxidase: hemF (ISN74_19020).
9. Protoporphyrinogen IX <=> Protoporphyrin. Protoporphyrinogen IX + 3 Acceptor <=> Protoporphyrin + 3 Reduced acceptor (R12605, EC 1.3.99.-). Catalysed by protoporphyrinogen IX oxidase: ISN74_04035.
10. Protoporphyrin <=> Heme. Protoporphyrin + Fe2+ <=> Heme + 2 H+ (R00310, EC 4.98.1.1). Catalysed by protoporphyrin/coproporphyrin ferrochelatase: ISN74_17780.

## Cobalamin biosynthesis, cobyrinate a,c-diamide => cobalamin (module M00122, complete in this genome)
1. Cob(II)yrinate a,c diamide <=> Adenosyl cobyrinate a,c diamide. 2 ATP + 2 Cob(II)yrinate a,c diamide + [Reduced NADPH---hemoprotein reductase] <=> 2 Triphosphate + 2 Adenosyl cobyrinate a,c diamide + [Oxidized NADPH---hemoprotein reductase] (R12184, EC 2.5.1.17). Catalysed by cob(I)alamin adenosyltransferase: ISN74_02490; cob(I)alamin adenosyltransferase: cobO (ISN74_02885).
2. Adenosyl cobyrinate a,c diamide <=> Adenosyl cobyrinate hexaamide. Adenosyl cobyrinate a,c diamide + 4 L-Glutamine + 4 ATP + 4 H2O <=> Adenosyl cobyrinate hexaamide + 4 L-Glutamate + 4 Orthophosphate + 4 ADP (R05225, EC 6.3.5.10). Catalysed by adenosylcobyric acid synthase: ISN74_02905.
3. Adenosyl cobyrinate hexaamide <=> Adenosyl cobinamide. ATP + Adenosyl cobyrinate hexaamide + (R)-1-Aminopropan-2-ol <=> ADP + Orthophosphate + Adenosyl cobinamide (R07302, EC 6.3.1.10). Catalysed by cobalamin biosynthesis protein CobC: ISN74_02900; adenosylcobinamide-phosphate synthase: ISN74_02895.
4. Adenosyl cobinamide <=> Adenosyl cobinamide phosphate. Adenosyl cobinamide + ATP <=> Adenosyl cobinamide phosphate + ADP (R05221, EC 2.7.1.156). Catalysed by adenosylcobinamide kinase / adenosylcobinamide-phosphate guanylyltransferase: cobU (ISN74_02910), ISN74_13145. Alternatively: Adenosyl cobinamide + GTP <=> Adenosyl cobinamide phosphate + GDP (R06558, EC 2.7.1.156). Catalysed by adenosylcobinamide kinase / adenosylcobinamide-phosphate guanylyltransferase: cobU, ISN74_13145.
- Alternative to steps 3-4: Adenosyl cobyrinate hexaamide <=> Adenosyl cobinamide phosphate. Adenosyl cobyrinate hexaamide + D-1-Aminopropan-2-ol O-phosphate + ATP <=> Adenosyl cobinamide phosphate + ADP + Orthophosphate (R06529, EC 6.3.1.10). Catalysed by cobalamin biosynthesis protein CobC: ISN74_02900; adenosylcobinamide-phosphate synthase: ISN74_02895.
5. Adenosyl cobinamide phosphate <=> Adenosine-GDP-cobinamide. Adenosyl cobinamide phosphate + GTP <=> Adenosine-GDP-cobinamide + Diphosphate (R05222, EC 2.7.7.62). Catalysed by adenosylcobinamide kinase / adenosylcobinamide-phosphate guanylyltransferase: cobU, ISN74_13145.
6. New starting compound: Dimethylbenzimidazole <=> N1-(5-Phospho-alpha-D-ribosyl)-5,6-dimethylbenzimidazole. Nicotinate D-ribonucleotide + Dimethylbenzimidazole <=> Nicotinate + N1-(5-Phospho-alpha-D-ribosyl)-5,6-dimethylbenzimidazole + H+ (R04148, EC 2.4.2.21). Catalysed by nicotinate-nucleotide--dimethylbenzimidazole phosphoribosyltransferase: cobT (ISN74_02915).
7. N1-(5-Phospho-alpha-D-ribosyl)-5,6-dimethylbenzimidazole <=> alpha-Ribazole. N1-(5-Phospho-alpha-D-ribosyl)-5,6-dimethylbenzimidazole + H2O <=> alpha-Ribazole + Orthophosphate (R04594, EC 3.1.3.73). Catalysed by alpha-ribazole phosphatase: ISN74_02920.
8. Adenosine-GDP-cobinamide + alpha-Ribazole <=> Cobamide coenzyme. Cobamide coenzyme + GMP <=> Adenosine-GDP-cobinamide + alpha-Ribazole (R05223, EC 2.7.8.26). Catalysed by adenosylcobinamide-GDP ribazoletransferase: ISN74_02925.

## Pimeloyl-ACP biosynthesis, BioC-BioH pathway, malonyl-ACP => pimeloyl-ACP (module M00572, complete in this genome)
1. Malonyl-[acyl-carrier protein] <=> Malonyl-[acp] methyl ester. S-Adenosyl-L-methionine + Malonyl-[acyl-carrier protein] <=> S-Adenosyl-L-homocysteine + Malonyl-[acp] methyl ester (R09543, EC 2.1.1.197). Catalysed by malonyl-CoA O-methyltransferase: bioC (ISN74_00715), ISN74_09935.
2. Malonyl-[acp] methyl ester <=> 3-Ketoglutaryl-[acp] methyl ester. Malonyl-[acp] methyl ester + Malonyl-[acyl-carrier protein] <=> 3-Ketoglutaryl-[acp] methyl ester + CO2 + Acyl-carrier protein (R10115, EC 2.3.1.179, 2.3.1.41). Catalysed by 3-oxoacyl-[acyl-carrier-protein] synthase I: ISN74_05060, ISN74_19025; 3-oxoacyl-[acyl-carrier-protein] synthase II: ISN74_05105, fabF.
3. 3-Ketoglutaryl-[acp] methyl ester <=> 3-Hydroxyglutaryl-[acp] methyl ester. 3-Ketoglutaryl-[acp] methyl ester + NADPH + H+ <=> 3-Hydroxyglutaryl-[acp] methyl ester + NADP+ (R10116, EC 1.1.1.100). Catalysed by 3-oxoacyl-[acyl-carrier protein] reductase: ISN74_01215, ISN74_04665, fabG, ISN74_09415, ISN74_09555, ISN74_10280.
4. 3-Hydroxyglutaryl-[acp] methyl ester <=> Enoylglutaryl-[acp] methyl ester. 3-Hydroxyglutaryl-[acp] methyl ester <=> Enoylglutaryl-[acp] methyl ester + H2O (R10117, EC 4.2.1.59). Catalysed by 3-hydroxyacyl-[acyl-carrier-protein] dehydratase: fabZ, ISN74_19050.
5. Enoylglutaryl-[acp] methyl ester <=> Glutaryl-[acp] methyl ester. Enoylglutaryl-[acp] methyl ester + NADPH + H+ <=> Glutaryl-[acp] methyl ester + NADP+ (R10118, EC 1.3.1.10). Catalysed by enoyl-[acyl-carrier protein] reductase I: ISN74_07290.
6. Glutaryl-[acp] methyl ester <=> 3-Ketopimeloyl-[acp] methyl ester. Glutaryl-[acp] methyl ester + Malonyl-[acyl-carrier protein] <=> 3-Ketopimeloyl-[acp] methyl ester + CO2 + Acyl-carrier protein (R10119, EC 2.3.1.179, 2.3.1.41). Catalysed by 3-oxoacyl-[acyl-carrier-protein] synthase I: ISN74_05060, ISN74_19025; 3-oxoacyl-[acyl-carrier-protein] synthase II: ISN74_05105, fabF.
7. 3-Ketopimeloyl-[acp] methyl ester <=> 3-Hydroxypimeloyl-[acp] methyl ester. 3-Ketopimeloyl-[acp] methyl ester + NADPH + H+ <=> 3-Hydroxypimeloyl-[acp] methyl ester + NADP+ (R10120, EC 1.1.1.100). Catalysed by 3-oxoacyl-[acyl-carrier protein] reductase: ISN74_01215, ISN74_04665, fabG, ISN74_09415, ISN74_09555, ISN74_10280.
8. 3-Hydroxypimeloyl-[acp] methyl ester <=> Enoylpimeloyl-[acp] methyl ester. 3-Hydroxypimeloyl-[acp] methyl ester <=> Enoylpimeloyl-[acp] methyl ester + H2O (R10121, EC 4.2.1.59). Catalysed by 3-hydroxyacyl-[acyl-carrier-protein] dehydratase: fabZ, ISN74_19050.
9. Enoylpimeloyl-[acp] methyl ester <=> Pimeloyl-[acyl-carrier protein] methyl ester. Enoylpimeloyl-[acp] methyl ester + NADPH + H+ <=> Pimeloyl-[acyl-carrier protein] methyl ester + NADP+ (R10122, EC 1.3.1.10). Catalysed by enoyl-[acyl-carrier protein] reductase I: ISN74_07290.
10. Pimeloyl-[acyl-carrier protein] methyl ester <=> Pimeloyl-[acyl-carrier protein]. Pimeloyl-[acyl-carrier protein] methyl ester + H2O <=> Pimeloyl-[acyl-carrier protein] + Methanol (R09725, EC 3.1.1.85). Catalysed by pimeloyl-[acyl-carrier protein] methyl ester esterase: bioH (ISN74_00720).

## Riboflavin biosynthesis, plants and bacteria, GTP => riboflavin/FMN/FAD (module M00125, complete in this genome)
1. GTP <=> 2,5-Diamino-6-(5-phospho-D-ribosylamino)pyrimidin-4(3H)-one. GTP + 4 H2O <=> Formate + 2,5-Diamino-6-(5-phospho-D-ribosylamino)pyrimidin-4(3H)-one + 2 Orthophosphate (R00425, EC 3.5.4.25). Catalysed by GTP cyclohydrolase II: ISN74_09895; 3,4-dihydroxy 2-butanone 4-phosphate synthase / GTP cyclohydrolase II: ribB (ISN74_15235).
2. 2,5-Diamino-6-(5-phospho-D-ribosylamino)pyrimidin-4(3H)-one <=> 5-Amino-6-(5'-phosphoribosylamino)uracil. 2,5-Diamino-6-(5-phospho-D-ribosylamino)pyrimidin-4(3H)-one + H2O <=> 5-Amino-6-(5'-phosphoribosylamino)uracil + Ammonia (R03459, EC 3.5.4.26). Catalysed by diaminohydroxyphosphoribosylaminopyrimidine deaminase / 5-amino-6-(5-phosphoribosylamino)uracil reductase: ribD (ISN74_15245).
3. 5-Amino-6-(5'-phosphoribosylamino)uracil <=> 5-Amino-6-(5'-phospho-D-ribitylamino)uracil. 5-Amino-6-(5'-phospho-D-ribitylamino)uracil + NADP+ <=> 5-Amino-6-(5'-phosphoribosylamino)uracil + NADPH + H+ (R03458, EC 1.1.1.193). Catalysed by diaminohydroxyphosphoribosylaminopyrimidine deaminase / 5-amino-6-(5-phosphoribosylamino)uracil reductase: ribD.
4. 5-Amino-6-(5'-phospho-D-ribitylamino)uracil <=> 5-Amino-6-(1-D-ribitylamino)uracil. 5-Amino-6-(5'-phospho-D-ribitylamino)uracil + H2O <=> 5-Amino-6-(1-D-ribitylamino)uracil + Orthophosphate (R07280, EC 3.1.3.104). Catalysed by FMN hydrolase / 5-amino-6-(5-phospho-D-ribitylamino)uracil phosphatase: ISN74_16500.
5. New starting compound: D-Ribulose 5-phosphate <=> L-3,4-Dihydroxybutan-2-one 4-phosphate. D-Ribulose 5-phosphate <=> L-3,4-Dihydroxybutan-2-one 4-phosphate + Formate (R07281, EC 4.1.99.12). Catalysed by 3,4-dihydroxy 2-butanone 4-phosphate synthase / GTP cyclohydrolase II: ribB.
6. 5-Amino-6-(1-D-ribitylamino)uracil + L-3,4-Dihydroxybutan-2-one 4-phosphate <=> 6,7-Dimethyl-8-(D-ribityl)lumazine. 5-Amino-6-(1-D-ribitylamino)uracil + L-3,4-Dihydroxybutan-2-one 4-phosphate <=> 6,7-Dimethyl-8-(D-ribityl)lumazine + 2 H2O + Orthophosphate (R04457, EC 2.5.1.78). Catalysed by 6,7-dimethyl-8-ribityllumazine synthase: ribE (ISN74_15220).
7. 6,7-Dimethyl-8-(D-ribityl)lumazine <=> Riboflavin. 2 6,7-Dimethyl-8-(D-ribityl)lumazine <=> Riboflavin + 5-Amino-6-(1-D-ribitylamino)uracil (R00066, EC 2.5.1.9). Catalysed by riboflavin synthase: ISN74_15240.
8. Riboflavin <=> FMN. ATP + Riboflavin <=> ADP + FMN (R00549, EC 2.7.1.26). Catalysed by riboflavin kinase / FMN adenylyltransferase: ISN74_06375.
9. FMN <=> FAD. ATP + FMN <=> Diphosphate + FAD (R00161, EC 2.7.7.2). Catalysed by riboflavin kinase / FMN adenylyltransferase: ISN74_06375.

## Methionine salvage pathway (module M00034, complete in this genome)
1. L-Methionine <=> S-Adenosyl-L-methionine. Orthophosphate + Diphosphate + S-Adenosyl-L-methionine <=> ATP + L-Methionine + H2O (R00177, EC 2.5.1.6). Catalysed by S-adenosylmethionine synthetase: ISN74_02295.
2. S-Adenosyl-L-methionine <=> S-Adenosylmethioninamine. S-Adenosyl-L-methionine + H+ <=> S-Adenosylmethioninamine + CO2 (R00178, EC 4.1.1.50). Catalysed by S-adenosylmethionine decarboxylase: speD (ISN74_15895).
3. S-Adenosylmethioninamine <=> 5'-Methylthioadenosine. S-Adenosylmethioninamine + Putrescine <=> 5'-Methylthioadenosine + Spermidine (R01920, EC 2.5.1.16). Catalysed by spermidine synthase: speE (ISN74_00470).
4. 5'-Methylthioadenosine <=> 5-Methylthio-D-ribose. Reaction R01401. No gene is listed for this step.
5. 5-Methylthio-D-ribose <=> S-Methyl-5-thio-D-ribose 1-phosphate. Reaction R04143. No gene is listed for this step.
- Alternative to steps 4-5: 5'-Methylthioadenosine <=> S-Methyl-5-thio-D-ribose 1-phosphate. 5'-Methylthioadenosine + Orthophosphate <=> Adenine + S-Methyl-5-thio-D-ribose 1-phosphate (R01402, EC 2.4.2.28). Catalysed by purine-nucleoside/S-methyl-5'-thioadenosine phosphorylase / adenosine deaminase: pgeF (ISN74_02855).
6. S-Methyl-5-thio-D-ribose 1-phosphate <=> S-Methyl-5-thio-D-ribulose 1-phosphate (R04420, EC 5.3.1.23). Catalysed by methylthioribose-1-phosphate isomerase: mtnA (ISN74_07050).
7. S-Methyl-5-thio-D-ribulose 1-phosphate <=> 2,3-Diketo-5-methylthiopentyl-1-phosphate. S-Methyl-5-thio-D-ribulose 1-phosphate <=> 2,3-Diketo-5-methylthiopentyl-1-phosphate + H2O (R07392, EC 4.2.1.109). Catalysed by methylthioribulose-1-phosphate dehydratase: ISN74_10945.
8. 2,3-Diketo-5-methylthiopentyl-1-phosphate <=> 2-Hydroxy-3-keto-5-methylthiopentenyl-1-phosphate. Reaction R07393. No gene is listed for this step.
9. 2-Hydroxy-3-keto-5-methylthiopentenyl-1-phosphate <=> 1,2-Dihydroxy-5-(methylthio)pent-1-en-3-one. Reaction R07394. No gene is listed for this step.
- Alternative to steps 8-9: 2,3-Diketo-5-methylthiopentyl-1-phosphate <=> 1,2-Dihydroxy-5-(methylthio)pent-1-en-3-one. 2,3-Diketo-5-methylthiopentyl-1-phosphate + H2O <=> 1,2-Dihydroxy-5-(methylthio)pent-1-en-3-one + Orthophosphate (R07395, EC 3.1.3.77). Catalysed by enolase-phosphatase E1: mtnC (ISN74_10955).
10. 1,2-Dihydroxy-5-(methylthio)pent-1-en-3-one <=> 4-Methylthio-2-oxobutanoic acid. 1,2-Dihydroxy-5-(methylthio)pent-1-en-3-one + Oxygen <=> 4-Methylthio-2-oxobutanoic acid + Formate (R07364, EC 1.13.11.54). Catalysed by 1,2-dihydroxy-3-keto-5-methylthiopentene dioxygenase: ISN74_10950.
11. 4-Methylthio-2-oxobutanoic acid <=> L-Methionine. 4-Methylthio-2-oxobutanoic acid + L-Glutamate <=> L-Methionine + 2-Oxoglutarate (R07396, EC 2.6.1.57). Catalysed by aromatic-amino-acid transaminase: ISN74_00840.

## Leucine degradation, leucine => acetoacetate + acetyl-CoA (module M00036, complete in this genome)
1. L-Leucine <=> 4-Methyl-2-oxopentanoate. L-Leucine + 2-Oxoglutarate <=> 4-Methyl-2-oxopentanoate + L-Glutamate (R01090, EC 2.6.1.42). Catalysed by branched-chain amino acid aminotransferase: ISN74_00805, ISN74_02245.
2. 4-Methyl-2-oxopentanoate + Enzyme N6-(lipoyl)lysine => [Dihydrolipoyllysine-residue (2-methylpropanoyl)transferase] S-(3-methylbutanoyl)dihydrolipoyllysine. 4-Methyl-2-oxopentanoate + Thiamin diphosphate <=> 3-Methyl-1-hydroxybutyl-ThPP + CO2 (R07601, EC 1.2.4.4). Catalysed by 2-oxoisovalerate dehydrogenase E1 component subunit alpha: pdhA (ISN74_16105); 2-oxoisovalerate dehydrogenase E1 component subunit beta: ISN74_16110; 2-oxoisovalerate dehydrogenase E1 component: ISN74_12415. Then: 3-Methyl-1-hydroxybutyl-ThPP + Enzyme N6-(lipoyl)lysine <=> [Dihydrolipoyllysine-residue (2-methylpropanoyl)transferase] S-(3-methylbutanoyl)dihydrolipoyllysine + Thiamin diphosphate (R07602, EC 1.2.4.4). Catalysed by 2-oxoisovalerate dehydrogenase E1 component subunit alpha: pdhA; 2-oxoisovalerate dehydrogenase E1 component subunit beta: ISN74_16110; 2-oxoisovalerate dehydrogenase E1 component: ISN74_12415.
3. [Dihydrolipoyllysine-residue (2-methylpropanoyl)transferase] S-(3-methylbutanoyl)dihydrolipoyllysine <=> 3-Methylbutanoyl-CoA + Enzyme N6-(dihydrolipoyl)lysine. 3-Methylbutanoyl-CoA + Enzyme N6-(dihydrolipoyl)lysine <=> CoA + [Dihydrolipoyllysine-residue (2-methylpropanoyl)transferase] S-(3-methylbutanoyl)dihydrolipoyllysine (R04097, EC 2.3.1.168). Catalysed by 2-oxoisovalerate dehydrogenase E2 component (dihydrolipoyl transacylase): ISN74_16115.
4. Enzyme N6-(dihydrolipoyl)lysine <=> Enzyme N6-(lipoyl)lysine. Reaction R07618 (lpdA), as in step 6 of module M00009.
5. From the product of step 3: 3-Methylbutanoyl-CoA <=> 3-Methylcrotonyl-CoA. 3-Methylbutanoyl-CoA + FAD <=> 3-Methylcrotonyl-CoA + FADH2 (R04095, EC 1.3.8.4). Catalysed by isovaleryl-CoA dehydrogenase: ISN74_05040.
6. 3-Methylcrotonyl-CoA <=> 3-Methylglutaconyl-CoA. ATP + 3-Methylcrotonyl-CoA + HCO3- <=> ADP + Orthophosphate + 3-Methylglutaconyl-CoA (R04138, EC 6.4.1.4). Catalysed by 3-methylcrotonyl-CoA carboxylase alpha subunit: ISN74_04975; 3-methylcrotonyl-CoA carboxylase beta subunit: ISN74_05020.
7. 3-Methylglutaconyl-CoA <=> (S)-3-Hydroxy-3-methylglutaryl-CoA. (S)-3-Hydroxy-3-methylglutaryl-CoA <=> 3-Methylglutaconyl-CoA + H2O (R02085, EC 4.2.1.18). Catalysed by methylglutaconyl-CoA hydratase: ISN74_04985.
8. (S)-3-Hydroxy-3-methylglutaryl-CoA <=> Acetoacetate. (S)-3-Hydroxy-3-methylglutaryl-CoA <=> Acetyl-CoA + Acetoacetate (R01360, EC 4.1.3.4). Catalysed by hydroxymethylglutaryl-CoA lyase: ISN74_04970.

## Gluconeogenesis, oxaloacetate => fructose-6P (module M00003, complete in this genome)
1. Oxaloacetate <=> Phosphoenolpyruvate. GTP + Oxaloacetate <=> GDP + Phosphoenolpyruvate + CO2 (R00431, EC 4.1.1.32). Catalysed by phosphoenolpyruvate carboxykinase (GTP): ISN74_16635. Alternatively: ITP + Oxaloacetate <=> IDP + Phosphoenolpyruvate + CO2 (R00726, EC 4.1.1.32). Catalysed by phosphoenolpyruvate carboxykinase (GTP): ISN74_16635.
2. Phosphoenolpyruvate <=> 2-Phospho-D-glycerate. Reaction R00658 (eno), as in step 9 of module M00001.
3. 2-Phospho-D-glycerate <=> 3-Phospho-D-glycerate. Reaction R01518 (gpmA), as in step 8 of module M00001.
4. 3-Phospho-D-glycerate <=> 3-Phospho-D-glyceroyl phosphate. Reaction R01512 (ISN74_17075), as in step 7 of module M00001.
5. 3-Phospho-D-glyceroyl phosphate <=> D-Glyceraldehyde 3-phosphate. Reaction R01061 (gap), as in step 6 of module M00001.
6. D-Glyceraldehyde 3-phosphate <=> Glycerone phosphate. Reaction R01015 (ISN74_08230), as in step 5 of module M00001.
7. Glycerone phosphate + D-Glyceraldehyde 3-phosphate <=> D-Fructose 1,6-bisphosphate. Reaction R01068 (ISN74_16020, ISN74_05895), as in step 4 of module M00001.
8. D-Fructose 1,6-bisphosphate <=> D-Fructose 6-phosphate. D-Fructose 1,6-bisphosphate + H2O <=> D-Fructose 6-phosphate + Orthophosphate (R00762, EC 3.1.3.11). Catalysed by fructose-1,6-bisphosphatase I: ISN74_20400.

## Deoxyribonucleotide biosynthesis, ADP/GDP/CDP/UDP => dATP/dGTP/dCTP/dUTP (module M00053, complete in this genome)
1. ADP <=> dADP. dADP + Thioredoxin disulfide + H2O <=> Thioredoxin + ADP (R02017, EC 1.17.4.1). Catalysed by ribonucleoside-diphosphate reductase alpha chain: ISN74_16485, ISN74_18115; ribonucleoside-diphosphate reductase beta chain: ISN74_18125.
2. dADP <=> dATP. ATP + dADP <=> ADP + dATP (R01137, EC 2.7.4.6). Catalysed by nucleoside-diphosphate kinase: ndk (ISN74_10515).
3. New starting compound: GDP <=> dGDP. dGDP + Thioredoxin disulfide + H2O <=> GDP + Thioredoxin (R02019, EC 1.17.4.1). Catalysed by ribonucleoside-diphosphate reductase alpha chain: ISN74_16485, ISN74_18115; ribonucleoside-diphosphate reductase beta chain: ISN74_18125.
4. dGDP <=> dGTP. ATP + dGDP <=> ADP + dGTP (R01857, EC 2.7.4.6). Catalysed by nucleoside-diphosphate kinase: ndk.
5. New starting compound: CDP <=> dCDP. dCDP + Thioredoxin disulfide + H2O <=> Thioredoxin + CDP (R02024, EC 1.17.4.1). Catalysed by ribonucleoside-diphosphate reductase alpha chain: ISN74_16485, ISN74_18115; ribonucleoside-diphosphate reductase beta chain: ISN74_18125.
6. dCDP <=> dCTP. ATP + dCDP <=> ADP + dCTP (R02326, EC 2.7.4.6). Catalysed by nucleoside-diphosphate kinase: ndk.
7. New starting compound: UDP <=> dUDP. dUDP + Thioredoxin disulfide + H2O <=> Thioredoxin + UDP (R02018, EC 1.17.4.1). Catalysed by ribonucleoside-diphosphate reductase alpha chain: ISN74_16485, ISN74_18115; ribonucleoside-diphosphate reductase beta chain: ISN74_18125.
8. dUDP <=> dUTP. ATP + dUDP <=> ADP + dUTP (R02331, EC 2.7.4.6). Catalysed by nucleoside-diphosphate kinase: ndk.

## Siroheme biosynthesis, glutamyl-tRNA => siroheme (module M00846, complete in this genome)
1. L-Glutamyl-tRNA(Glu) <=> (S)-4-Amino-5-oxopentanoate. Reaction R04109 (ISN74_14580), as in step 2 of module M00121.
2. (S)-4-Amino-5-oxopentanoate <=> 5-Aminolevulinate. Reaction R02272 (ISN74_01180, hemL), as in step 3 of module M00121.
3. 5-Aminolevulinate <=> Porphobilinogen. Reaction R00036 (hemB), as in step 4 of module M00121.
4. Porphobilinogen <=> Hydroxymethylbilane. Reaction R00084 (hemC), as in step 5 of module M00121.
5. Hydroxymethylbilane <=> Uroporphyrinogen III. Reaction R03165 (ISN74_01560), as in step 6 of module M00121.
6. Uroporphyrinogen III <=> Precorrin 2. 2 S-Adenosyl-L-methionine + Uroporphyrinogen III <=> 2 S-Adenosyl-L-homocysteine + Precorrin 2 (R03194, EC 2.1.1.107). Catalysed by uroporphyrin-III C-methyltransferase / precorrin-2 dehydrogenase / sirohydrochlorin ferrochelatase: cobA (ISN74_01835); uroporphyrin-III C-methyltransferase: ISN74_01565.
7. Precorrin 2 <=> Sirohydrochlorin. Precorrin 2 + NAD+ <=> Sirohydrochlorin + NADH + H+ (R03947, EC 1.3.1.76). Catalysed by uroporphyrin-III C-methyltransferase / precorrin-2 dehydrogenase / sirohydrochlorin ferrochelatase: cobA.
8. Sirohydrochlorin <=> Siroheme. Siroheme + 2 H+ <=> Fe2+ + Sirohydrochlorin (R02864, EC 4.99.1.4). Catalysed by uroporphyrin-III C-methyltransferase / precorrin-2 dehydrogenase / sirohydrochlorin ferrochelatase: cobA.

## Arginine biosynthesis, glutamate => acetylcitrulline => arginine (module M00845, complete in this genome)
1. L-Glutamate <=> N-Acetyl-L-glutamate. Acetyl-CoA + L-Glutamate <=> CoA + N-Acetyl-L-glutamate (R00259, EC 2.3.1.1). Catalysed by bifunctional N-acetylglutamate synthase/kinase: ISN74_04890.
2. N-Acetyl-L-glutamate <=> N-Acetyl-L-glutamate 5-phosphate. ATP + N-Acetyl-L-glutamate <=> ADP + N-Acetyl-L-glutamate 5-phosphate (R02649, EC 2.7.2.8). Catalysed by bifunctional N-acetylglutamate synthase/kinase: ISN74_04890.
3. N-Acetyl-L-glutamate 5-phosphate <=> N-Acetyl-L-glutamate 5-semialdehyde. N-Acetyl-L-glutamate 5-semialdehyde + Orthophosphate + NADP+ <=> N-Acetyl-L-glutamate 5-phosphate + NADPH + H+ (R03443, EC 1.2.1.38). Catalysed by N-acetyl-gamma-glutamyl-phosphate reductase: ISN74_04895.
4. N-Acetyl-L-glutamate 5-semialdehyde <=> N-Acetylornithine. N-Acetylornithine + 2-Oxoglutarate <=> N-Acetyl-L-glutamate 5-semialdehyde + L-Glutamate (R02283, EC 2.6.1.11). Catalysed by acetylornithine/N-succinyldiaminopimelate aminotransferase: ISN74_02155.
5. N-Acetylornithine + Carbamoyl phosphate <=> N-Acetyl-L-citrulline. Carbamoyl phosphate + N-Acetylornithine <=> Orthophosphate + N-Acetyl-L-citrulline (R07245, EC 2.1.3.9). Catalysed by N-acetylornithine carbamoyltransferase: ISN74_04865.
6. N-Acetyl-L-citrulline <=> L-Citrulline. N-Acetyl-L-citrulline + H2O <=> Acetate + L-Citrulline (R09107, EC 3.5.1.16). Catalysed by acetylornithine deacetylase: ISN74_04885.
7. L-Citrulline + L-Aspartate <=> N-(L-Arginino)succinate. ATP + L-Citrulline + L-Aspartate <=> AMP + Diphosphate + N-(L-Arginino)succinate (R01954, EC 6.3.4.5). Catalysed by argininosuccinate synthase: ISN74_04880.
